Transport, extracellular in Mediterraneibacter gnavus ATCC 29149
Subsystem of Ruminococcus (TobyL98/RP2_gutFBA), a genome-scale metabolic model of Mediterraneibacter gnavus ATCC 29149. It holds 122 reactions and 117 genes.

- (S)-propane-1,2-diol [extracellular space] <-> (S)-propane-1,2-diol [cytosol]. S-Propane-1,2-diol facilitated transport, no gene assigned.
- acetaldehyde [extracellular space] <-> acetaldehyde [cytosol]. acetaldehyde reversible transport, no gene assigned.
- H+ [extracellular space] + N-acetyl-D-galactosamine [extracellular space] <-> H+ [cytosol] + N-acetyl-D-galactosamine [cytosol]. N-acetylgalactosamine reversible transport via proton symport, no gene assigned.
- N-acetyl-D-glucosamine [extracellular space] + Phosphoenolpyruvate [cytosol] -> N-acetyl-D-glucosamine 6-phosphate(2-) [cytosol] + pyruvate [cytosol]. N-Acetyl-D-glucosamine transport via PEP:Pyr PTS, encoded by (411470.6.peg.2456 and 411470.6.peg.2649 and 411470.6.peg.293 and 411470.6.peg.294 and 411470.6.peg.3067) or (411470.6.peg.2456 and 411470.6.peg.2649 and 411470.6.peg.3067) or (411470.6.peg.2649 and 411470.6.peg.293 and 411470.6.peg.294) or (411470.6.peg.2649 and 411470.6.peg.293 and 411470.6.peg.3067) or (411470.6.peg.2649 and 411470.6.peg.3067).
- H2O [cytosol] + ATP [cytosol] + N-acetylneuraminate [extracellular space] -> H+ [cytosol] + phosphate [cytosol] + ADP [cytosol] + N-acetylneuraminate [cytosol]. N-acetylneuraminic acid uptake via ABC transporter, no gene assigned.
- acetate [extracellular space] <-> acetate [cytosol]. acetate transporter, no gene assigned.
- H2O [cytosol] + ATP [cytosol] + L-alanyl-L-aspartate [extracellular space] -> H+ [cytosol] + phosphate [cytosol] + ADP [cytosol] + L-alanyl-L-aspartate [cytosol]. L-alanyl-L-aspartate transport via ABC system, encoded by (411470.6.peg.2875 and 411470.6.peg.2876 and 411470.6.peg.2877) or (411470.6.peg.3006 and 411470.6.peg.3007 and 411470.6.peg.3008 and 411470.6.peg.3010).
- H2O [cytosol] + ATP [cytosol] + L-alanyl-L-glutamine [extracellular space] -> H+ [cytosol] + phosphate [cytosol] + ADP [cytosol] + L-alanyl-L-glutamine [cytosol]. L-alanyl-L-glutamine transport via ABC system, encoded by (411470.6.peg.2875 and 411470.6.peg.2876 and 411470.6.peg.2877) or (411470.6.peg.3006 and 411470.6.peg.3007 and 411470.6.peg.3008 and 411470.6.peg.3010).
- H2O [cytosol] + ATP [cytosol] + L-alanyl-L-glutamate [extracellular space] -> H+ [cytosol] + phosphate [cytosol] + ADP [cytosol] + L-alanyl-L-glutamate [cytosol]. L-alanyl-L-glutamate transport via ABC system, encoded by (411470.6.peg.2875 and 411470.6.peg.2876 and 411470.6.peg.2877) or (411470.6.peg.3006 and 411470.6.peg.3007 and 411470.6.peg.3008 and 411470.6.peg.3010).
- H2O [cytosol] + ATP [cytosol] + L-alanylglycine [extracellular space] -> H+ [cytosol] + phosphate [cytosol] + ADP [cytosol] + L-alanylglycine [cytosol]. L-alanylglycine transport via ABC system, encoded by (411470.6.peg.2875 and 411470.6.peg.2876 and 411470.6.peg.2877) or (411470.6.peg.3006 and 411470.6.peg.3007 and 411470.6.peg.3008 and 411470.6.peg.3010).
- H2O [cytosol] + ATP [cytosol] + L-alanyl-L-histidine [extracellular space] -> H+ [cytosol] + phosphate [cytosol] + ADP [cytosol] + L-alanyl-L-histidine [cytosol]. L-alanyl-L-histidine transport via ABC system, encoded by (411470.6.peg.2875 and 411470.6.peg.2876 and 411470.6.peg.2877) or (411470.6.peg.3006 and 411470.6.peg.3007 and 411470.6.peg.3008 and 411470.6.peg.3010).
- H2O [cytosol] + ATP [cytosol] + L-alanyl-L-leucine [extracellular space] -> H+ [cytosol] + phosphate [cytosol] + ADP [cytosol] + L-alanyl-L-leucine [cytosol]. L-alanyl-L-leucine transport via ABC system, encoded by (411470.6.peg.2875 and 411470.6.peg.2876 and 411470.6.peg.2877) or (411470.6.peg.3006 and 411470.6.peg.3007 and 411470.6.peg.3008 and 411470.6.peg.3010).
- H2O [cytosol] + ATP [cytosol] + L-alanyl-L-threonine [extracellular space] -> H+ [cytosol] + phosphate [cytosol] + ADP [cytosol] + L-alanyl-L-threonine [cytosol]. L-alanyl-L-threonine transport via ABC system, encoded by (411470.6.peg.2875 and 411470.6.peg.2876 and 411470.6.peg.2877) or (411470.6.peg.3006 and 411470.6.peg.3007 and 411470.6.peg.3008 and 411470.6.peg.3010).
- H+ [extracellular space] + L-alanine [extracellular space] <-> H+ [cytosol] + L-alanine [cytosol]. L-alanine reversible transport via proton symport, no gene assigned.
- Phosphoenolpyruvate [cytosol] + Arbutin [extracellular space] -> Arbutin 6-phosphate [cytosol] + pyruvate [cytosol]. arbutin transport via PEP:Pyr PTS, encoded by 411470.6.peg.2135 or 411470.6.peg.2135 or 411470.6.peg.2135 or 411470.6.peg.2251 or 411470.6.peg.2251 or 411470.6.peg.2251 or 411470.6.peg.2279 or 411470.6.peg.2279 or 411470.6.peg.2279 or (411470.6.peg.2367 and 411470.6.peg.2368) or 411470.6.peg.2648 or 411470.6.peg.2648 or 411470.6.peg.2648 or 411470.6.peg.719 or 411470.6.peg.719 or 411470.6.peg.719 or 411470.6.peg.919 or 411470.6.peg.919 or 411470.6.peg.919.
- H2O [cytosol] + ATP [cytosol] + L-arabinose [extracellular space] -> H+ [cytosol] + phosphate [cytosol] + L-arabinose [cytosol] + ADP [cytosol]. L-arabinose transport via ABC system (EC 3.6.3.17), encoded by (411470.6.peg.2390 and 411470.6.peg.2391 and 411470.6.peg.3139 and 411470.6.peg.3330 and 411470.6.peg.3335) or 411470.6.peg.2637 or (411470.6.peg.3136 and 411470.6.peg.3138 and 411470.6.peg.3139).
- H+ [extracellular space] + L-asparagine [extracellular space] <-> H+ [cytosol] + L-asparagine [cytosol]. L-asparagine reversible transport via proton symport, no gene assigned.
- H+ [extracellular space] + L-aspartate(1-) [extracellular space] <-> H+ [cytosol] + L-aspartate(1-) [cytosol]. L-aspartate reversible transport via proton symport, no gene assigned.
- H2O [cytosol] + ATP [cytosol] + Biotin [extracellular space] -> H+ [cytosol] + phosphate [cytosol] + ADP [cytosol] + Biotin [cytosol]. Biotin transport via ABC system, encoded by 411470.6.peg.1347.
- H2O [cytosol] + ATP [cytosol] + calcium(2+) [extracellular space] -> H+ [cytosol] + phosphate [cytosol] + ADP [cytosol] + calcium(2+) [cytosol]. calcium transport via ABC system (EC 3.6.3, 3.6.3.8), no gene assigned.
- H2O [cytosol] + ATP [cytosol] + Cadmium [cytosol] -> H+ [cytosol] + phosphate [cytosol] + ADP [cytosol] + Cadmium [extracellular space]. cadmium transport out via ABC system (EC 3.6.3.3, 3.6.3.46), encoded by 411470.6.peg.3174 or 411470.6.peg.3185 or 411470.6.peg.780 or (411470.6.peg.842 and 411470.6.peg.844).
- H2O [cytosol] + ATP [cytosol] + L-cysteinylglycine [extracellular space] -> H+ [cytosol] + phosphate [cytosol] + ADP [cytosol] + L-cysteinylglycine [cytosol]. L-cysteinylglycine transport via ABC system, encoded by (411470.6.peg.2875 and 411470.6.peg.2876 and 411470.6.peg.2877) or (411470.6.peg.3006 and 411470.6.peg.3007 and 411470.6.peg.3008 and 411470.6.peg.3010).
- CO2 [extracellular space] <-> CO2 [cytosol]. CO2 transporter via diffusion, no gene assigned.
- Co2+ [cytosol] <-> Co2+ [extracellular space]. cobalt transport in/out via permease (no H+), encoded by 411470.6.peg.1869.
- H+ [extracellular space] + chromate [cytosol] <-> H+ [cytosol] + chromate [extracellular space]. chromate transport out via proton antiport, encoded by 411470.6.peg.1045.
- H+ [extracellular space] + L-cysteine [extracellular space] <-> H+ [cytosol] + L-cysteine [cytosol]. L-cysteine reversible transport via proton symport, no gene assigned.
- H2O [cytosol] + ATP [cytosol] + meso-2,6-Diaminoheptanedioate [extracellular space] -> H+ [cytosol] + phosphate [cytosol] + ADP [cytosol] + meso-2,6-Diaminoheptanedioate [cytosol]. M-diaminopimelic acid ABC transport, no gene assigned.
- laurate [extracellular space] <-> laurate [cytosol]. Fatty acid (dodecanoate) transport via facilitated irreversible diffusion, no gene assigned.
- H2O [cytosol] + ATP [cytosol] + Dextrin [extracellular space] -> H+ [cytosol] + phosphate [cytosol] + ADP [cytosol] + Dextrin [cytosol]. Dextrin uptake via ABC transporter, no gene assigned.
- H2O [cytosol] + ATP [cytosol] + 2-deoxy-D-ribose [extracellular space] -> H+ [cytosol] + phosphate [cytosol] + ADP [cytosol] + 2-deoxy-D-ribose [cytosol]. Deoxyribose transport via ABC system, encoded by (411470.6.peg.1531 and 411470.6.peg.1532 and 411470.6.peg.1533 and 411470.6.peg.1534) or (411470.6.peg.1531 and 411470.6.peg.1532 and 411470.6.peg.1533 and 411470.6.peg.1534 and 411470.6.peg.898 and 411470.6.peg.925).
- H+ [extracellular space] + (R)-lactate [extracellular space] <-> H+ [cytosol] + (R)-lactate [cytosol]. D-lactate transport via proton symport, no gene assigned.
- ethanol [extracellular space] <-> ethanol [cytosol]. ethanol reversible transport, no gene assigned.
- H2O [cytosol] + ATP [cytosol] + Fe2+ [extracellular space] -> H+ [cytosol] + phosphate [cytosol] + ADP [cytosol] + Fe2+ [cytosol]. iron (II) transport via ABC system, encoded by 411470.6.peg.3188 or 411470.6.peg.767.
- H2O [cytosol] + ATP [cytosol] + Fe3+ [extracellular space] -> H+ [cytosol] + phosphate [cytosol] + ADP [cytosol] + Fe3+ [cytosol]. iron (III) transport via ABC system (EC 3.6.3.30), no gene assigned.
- H2O [cytosol] + ATP [cytosol] + Ferrichrome [extracellular space] -> H+ [cytosol] + phosphate [cytosol] + ADP [cytosol] + Ferrichrome [cytosol]. Ferrichrome transport via ABC module, encoded by 411470.6.peg.333 and 411470.6.peg.335.
- Formate [extracellular space] <-> Formate [cytosol]. formate transport via diffusion, no gene assigned.
- Phosphoenolpyruvate [cytosol] + D-Fructose [extracellular space] -> pyruvate [cytosol] + D-Fructose 1-phosphate [cytosol]. D-fructose transport via PEP:Pyr PTS, encoded by (411470.6.peg.1482 and 411470.6.peg.1483) or (411470.6.peg.1482 and 411470.6.peg.1483) or (411470.6.peg.1482 and 411470.6.peg.1483).
- H+ [extracellular space] + Fumarate [extracellular space] <-> H+ [cytosol] + Fumarate [cytosol]. fumarate reversible transport via symport, encoded by 411470.6.peg.863 or 411470.6.peg.872.
- H2O [cytosol] + ATP [cytosol] + D-Galactose [extracellular space] -> H+ [cytosol] + phosphate [cytosol] + ADP [cytosol] + D-Galactose [cytosol]. D-galactose transport via ABC system (EC 3.6.3.17), no gene assigned.
- H2O [cytosol] + ATP [cytosol] + D-glucose [extracellular space] -> H+ [cytosol] + phosphate [cytosol] + ADP [cytosol] + D-glucose [cytosol]. D-glucose transport via ABC system (EC 3.6.3.17), encoded by (411470.6.peg.2390 and 411470.6.peg.2391 and 411470.6.peg.3139 and 411470.6.peg.3330 and 411470.6.peg.3335) or 411470.6.peg.2637 or (411470.6.peg.3136 and 411470.6.peg.3138 and 411470.6.peg.3139).
- Phosphoenolpyruvate [cytosol] + D-glucose [extracellular space] -> D-Glucose 6-phosphate [cytosol] + pyruvate [cytosol]. D-glucose transport via PEP:Pyr PTS, encoded by 411470.6.peg.1750 or (411470.6.peg.1750 and 411470.6.peg.2456 and 411470.6.peg.293 and 411470.6.peg.294 and 411470.6.peg.3067) or (411470.6.peg.1750 and 411470.6.peg.2456 and 411470.6.peg.293 and 411470.6.peg.3067) or (411470.6.peg.1750 and 411470.6.peg.2456 and 411470.6.peg.3067) or (411470.6.peg.1750 and 411470.6.peg.2456 and 411470.6.peg.3067) or (411470.6.peg.1750 and 411470.6.peg.293 and 411470.6.peg.294) or (411470.6.peg.1750 and 411470.6.peg.293 and 411470.6.peg.294 and 411470.6.peg.3067) or (411470.6.peg.1750 and 411470.6.peg.293 and 411470.6.peg.3067) or (411470.6.peg.1750 and 411470.6.peg.293 and 411470.6.peg.3067) or (411470.6.peg.1750 and 411470.6.peg.3067) or (411470.6.peg.1750 and 411470.6.peg.3067) or (411470.6.peg.1750 and 411470.6.peg.3067).
- H+ [extracellular space] + L-glutamine [extracellular space] <-> H+ [cytosol] + L-glutamine [cytosol]. L-glutamine reversible transport via proton symport, no gene assigned.
- H+ [extracellular space] + L-glutamate(1-) [extracellular space] <-> H+ [cytosol] + L-glutamate(1-) [cytosol]. L-glutamate transport via proton symport, reversible, encoded by 411470.6.peg.1872.
- H2O [cytosol] + ATP [cytosol] + Glycyl-L-asparagine [extracellular space] -> H+ [cytosol] + phosphate [cytosol] + ADP [cytosol] + Glycyl-L-asparagine [cytosol]. Glycyl-L-asparagine transport via ABC system, encoded by (411470.6.peg.2875 and 411470.6.peg.2876 and 411470.6.peg.2877) or (411470.6.peg.3006 and 411470.6.peg.3007 and 411470.6.peg.3008 and 411470.6.peg.3010).
- H2O [cytosol] + ATP [cytosol] + Glycyl-L-aspartate [extracellular space] -> H+ [cytosol] + phosphate [cytosol] + ADP [cytosol] + Glycyl-L-aspartate [cytosol]. Glycyl-L-aspartate transport via ABC system, encoded by (411470.6.peg.2875 and 411470.6.peg.2876 and 411470.6.peg.2877) or (411470.6.peg.3006 and 411470.6.peg.3007 and 411470.6.peg.3008 and 411470.6.peg.3010).
- H2O [cytosol] + ATP [cytosol] + glycine betaine [extracellular space] -> H+ [cytosol] + phosphate [cytosol] + ADP [cytosol] + glycine betaine [cytosol]. Glycine betaine transport via ABC system, encoded by 411470.6.peg.796.
- H2O [cytosol] + ATP [cytosol] + Glycerol 3-phosphate [extracellular space] -> H+ [cytosol] + phosphate [cytosol] + ADP [cytosol] + Glycerol 3-phosphate [cytosol]. sn-Glycerol 3-phosphate transport via ABC system (EC 3.6.3.20), encoded by 411470.6.peg.3327.
- H2O [cytosol] + ATP [cytosol] + Gly-Cys [extracellular space] -> H+ [cytosol] + phosphate [cytosol] + ADP [cytosol] + Gly-Cys [cytosol]. Gly-Cys ABC transporter, encoded by (411470.6.peg.2875 and 411470.6.peg.2876 and 411470.6.peg.2877) or (411470.6.peg.3006 and 411470.6.peg.3007 and 411470.6.peg.3008 and 411470.6.peg.3010).
- H2O [cytosol] + ATP [cytosol] + Glycyl-L-glutamine [extracellular space] -> H+ [cytosol] + phosphate [cytosol] + ADP [cytosol] + Glycyl-L-glutamine [cytosol]. Glycyl-L-glutamine transport via ABC system, encoded by (411470.6.peg.2875 and 411470.6.peg.2876 and 411470.6.peg.2877) or (411470.6.peg.3006 and 411470.6.peg.3007 and 411470.6.peg.3008 and 411470.6.peg.3010).
- H2O [cytosol] + ATP [cytosol] + Glycyl-L-glutamate [extracellular space] -> H+ [cytosol] + phosphate [cytosol] + ADP [cytosol] + Glycyl-L-glutamate [cytosol]. Glycyl-L-glutamate transport via ABC system, encoded by (411470.6.peg.2875 and 411470.6.peg.2876 and 411470.6.peg.2877) or (411470.6.peg.3006 and 411470.6.peg.3007 and 411470.6.peg.3008 and 411470.6.peg.3010).
- H+ [extracellular space] + Glycylleucine [extracellular space] -> H+ [cytosol] + Glycylleucine [cytosol]. transport of Glycylleucine by the apical PEPT1 amino acid transporters across the brush border cells of the enterocytes of the intestine and renal cells, encoded by (411470.6.peg.2875 and 411470.6.peg.2876 and 411470.6.peg.2877) or (411470.6.peg.3006 and 411470.6.peg.3007 and 411470.6.peg.3008 and 411470.6.peg.3010).
- H2O [cytosol] + ATP [cytosol] + Glycyl-L-methionine [extracellular space] -> H+ [cytosol] + phosphate [cytosol] + ADP [cytosol] + Glycyl-L-methionine [cytosol]. Glycyl-L-methionine transport via ABC system, encoded by (411470.6.peg.2875 and 411470.6.peg.2876 and 411470.6.peg.2877) or (411470.6.peg.3006 and 411470.6.peg.3007 and 411470.6.peg.3008 and 411470.6.peg.3010).
- H2O [cytosol] + ATP [cytosol] + Glycylphenylalanine [extracellular space] -> H+ [cytosol] + phosphate [cytosol] + ADP [cytosol] + Glycylphenylalanine [cytosol]. Glycyl-L-phenylalanine transport via ABC system, encoded by (411470.6.peg.2875 and 411470.6.peg.2876 and 411470.6.peg.2877) or (411470.6.peg.3006 and 411470.6.peg.3007 and 411470.6.peg.3008 and 411470.6.peg.3010).
- H2O [cytosol] + ATP [cytosol] + Glycylproline [extracellular space] -> H+ [cytosol] + phosphate [cytosol] + ADP [cytosol] + Glycylproline [cytosol]. Glycyl-L-proline transport via ABC system, encoded by (411470.6.peg.2875 and 411470.6.peg.2876 and 411470.6.peg.2877) or (411470.6.peg.3006 and 411470.6.peg.3007 and 411470.6.peg.3008 and 411470.6.peg.3010).
- H2O [cytosol] + ATP [cytosol] + Glycyl-L-tyrosine [extracellular space] -> H+ [cytosol] + phosphate [cytosol] + ADP [cytosol] + Glycyl-L-tyrosine [cytosol]. Glycyl-L-tyrosine transport via ABC system, encoded by (411470.6.peg.2875 and 411470.6.peg.2876 and 411470.6.peg.2877) or (411470.6.peg.3006 and 411470.6.peg.3007 and 411470.6.peg.3008 and 411470.6.peg.3010).
- H+ [extracellular space] + Glycine [extracellular space] <-> H+ [cytosol] + Glycine [cytosol]. glycine reversible transport via proton symport, no gene assigned.
- H2O [extracellular space] <-> H2O [cytosol]. H2O transport via diffusion, no gene assigned.
- H2O [cytosol] + ATP [cytosol] + Hg2+ [cytosol] -> H+ [cytosol] + phosphate [cytosol] + ADP [cytosol] + Hg2+ [extracellular space]. Mercury (Hg+2) ABC transporter, encoded by 411470.6.peg.3174 or 411470.6.peg.3185 or 411470.6.peg.780 or (411470.6.peg.842 and 411470.6.peg.844).
- H2O [cytosol] + ATP [cytosol] + L-histidine [extracellular space] -> H+ [cytosol] + phosphate [cytosol] + ADP [cytosol] + L-histidine [cytosol]. L-histidine transport via ABC system (EC 3.6.3.21), encoded by 411470.6.peg.246.
- Hypoxanthine [extracellular space] <-> Hypoxanthine [cytosol]. Hypoxanthine transport, encoded by 411470.6.peg.1628.
- H+ [extracellular space] + L-leucine [extracellular space] <-> H+ [cytosol] + L-leucine [cytosol]. L-leucine reversible transport via proton symport, no gene assigned.
- H+ [extracellular space] + L-lysinium(1+) [extracellular space] <-> H+ [cytosol] + L-lysinium(1+) [cytosol]. L-lysine reversible transport via proton symport, no gene assigned.
- H2O [cytosol] + ATP [cytosol] + Maltohexaose [extracellular space] -> H+ [cytosol] + phosphate [cytosol] + ADP [cytosol] + Maltohexaose [cytosol]. maltohexaose transport via ABC system, encoded by 411470.6.peg.1098 or (411470.6.peg.1447 and 411470.6.peg.1448 and 411470.6.peg.1449) or 411470.6.peg.2361 or (411470.6.peg.2991 and 411470.6.peg.2993) or 411470.6.peg.3335.
- H2O [cytosol] + ATP [cytosol] + maltotriose [extracellular space] -> H+ [cytosol] + phosphate [cytosol] + ADP [cytosol] + maltotriose [cytosol]. Maltotriose transport via ABC system (EC 3.6.3), encoded by (411470.6.peg.1098 and 411470.6.peg.1447 and 411470.6.peg.1448 and 411470.6.peg.1449 and 411470.6.peg.2361 and 411470.6.peg.3335) or (411470.6.peg.1449 and 411470.6.peg.2991 and 411470.6.peg.2993 and 411470.6.peg.3335).
- H2O [cytosol] + ATP [cytosol] + Maltose [extracellular space] -> H+ [cytosol] + phosphate [cytosol] + ADP [cytosol] + Maltose [cytosol]. maltose transport via ABC system (EC 3.6.3.19), encoded by (411470.6.peg.1098 and 411470.6.peg.1449 and 411470.6.peg.2390 and 411470.6.peg.2391 and 411470.6.peg.3139 and 411470.6.peg.3330 and 411470.6.peg.3335) or (411470.6.peg.1447 and 411470.6.peg.1448 and 411470.6.peg.1449 and 411470.6.peg.2361) or (411470.6.peg.1449 and 411470.6.peg.2991 and 411470.6.peg.2993) or 411470.6.peg.2637 or (411470.6.peg.3136 and 411470.6.peg.3138 and 411470.6.peg.3139) or 411470.6.peg.3335.
- H2O [cytosol] + ATP [cytosol] + mannotriose (beta-1,4) [extracellular space] -> H+ [cytosol] + phosphate [cytosol] + ADP [cytosol] + mannotriose (beta-1,4) [cytosol]. mannotriose transport via ABC transporter, no gene assigned.
- Phosphoenolpyruvate [cytosol] + D-Mannose [extracellular space] -> pyruvate [cytosol] + D-Mannose 6-phosphate [cytosol]. D-mannose transport via PEP:Pyr PTS, encoded by (411470.6.peg.1335 and 411470.6.peg.1336 and 411470.6.peg.1337 and 411470.6.peg.1338 and 411470.6.peg.2451 and 411470.6.peg.2452 and 411470.6.peg.2453 and 411470.6.peg.2456 and 411470.6.peg.293 and 411470.6.peg.294 and 411470.6.peg.3067) or (411470.6.peg.1335 and 411470.6.peg.1336 and 411470.6.peg.1337 and 411470.6.peg.293 and 411470.6.peg.294) or (411470.6.peg.1335 and 411470.6.peg.1336 and 411470.6.peg.1337 and 411470.6.peg.293 and 411470.6.peg.3067) or (411470.6.peg.1335 and 411470.6.peg.1336 and 411470.6.peg.1337 and 411470.6.peg.3067).
- H+ [extracellular space] + Melibiose [extracellular space] <-> H+ [cytosol] + Melibiose [cytosol]. Melibiose transport in via symport, reversible, encoded by 411470.6.peg.2743 or 411470.6.peg.838.
- H2O [cytosol] + ATP [cytosol] + L-methionyl-L-alanine [extracellular space] -> H+ [cytosol] + phosphate [cytosol] + ADP [cytosol] + L-methionyl-L-alanine [cytosol]. L-methionyl-L-alanine transport via ABC system, encoded by (411470.6.peg.2875 and 411470.6.peg.2876 and 411470.6.peg.2877) or (411470.6.peg.3006 and 411470.6.peg.3007 and 411470.6.peg.3008 and 411470.6.peg.3010).
- H2O [cytosol] + ATP [cytosol] + D-Methionine [extracellular space] -> H+ [cytosol] + phosphate [cytosol] + ADP [cytosol] + D-Methionine [cytosol]. D-methionine transport via ABC system, encoded by 411470.6.peg.732 and 411470.6.peg.733.
- H2O [cytosol] + ATP [cytosol] + L-Methionine Sulfoxide [extracellular space] -> H+ [cytosol] + phosphate [cytosol] + ADP [cytosol] + L-Methionine Sulfoxide [cytosol]. L-methionine S-oxide transport via ABC system, encoded by 411470.6.peg.732 and 411470.6.peg.733.
- H2O [cytosol] + ATP [cytosol] + L-methionine-R-sulfoxide [extracellular space] -> H+ [cytosol] + phosphate [cytosol] + ADP [cytosol] + L-methionine-R-sulfoxide [cytosol]. L-methionine R-oxide transport via ABC system, encoded by 411470.6.peg.732 and 411470.6.peg.733.
- H2O [cytosol] + ATP [cytosol] + L-methionine [extracellular space] -> H+ [cytosol] + phosphate [cytosol] + ADP [cytosol] + L-methionine [cytosol]. L-methionine transport via ABC system, encoded by 411470.6.peg.732 and 411470.6.peg.733.
- H+ [extracellular space] + Mn2+ [extracellular space] -> H+ [cytosol] + Mn2+ [cytosol]. manganese transport in via proton symport, encoded by 411470.6.peg.794.
- H+ [cytosol] + Nicotinate [cytosol] <-> H+ [extracellular space] + Nicotinate [extracellular space]. Nicotinic acid transport by proton symport reversible, no gene assigned.
- H+ [extracellular space] + Sodium [cytosol] <-> H+ [cytosol] + Sodium [extracellular space]. sodium proton antiporter (H:NA is 1:1), encoded by 411470.6.peg.1033 or 411470.6.peg.1033 or 411470.6.peg.1082 or 411470.6.peg.1082.
- Ammonium [extracellular space] <-> Ammonium [cytosol]. NH4tb, encoded by 411470.6.peg.2902.
- NMN [extracellular space] -> NMN [cytosol]. NMN permease, encoded by 411470.6.peg.1859.
- O2 [extracellular space] <-> O2 [cytosol]. o2 transport (diffusion), no gene assigned.
- H2O [cytosol] + ATP [cytosol] + Lead [cytosol] -> H+ [cytosol] + phosphate [cytosol] + ADP [cytosol] + Lead [extracellular space]. Lead (Pb+2) ABC transporter, encoded by 411470.6.peg.3174 or 411470.6.peg.3185 or 411470.6.peg.780 or (411470.6.peg.842 and 411470.6.peg.844).
- H+ [extracellular space] + L-phenylalanine [extracellular space] <-> H+ [cytosol] + L-phenylalanine [cytosol]. L-phenylalanine reversible transport via proton symport, no gene assigned.
- H2O [cytosol] + ATP [cytosol] + phosphate [extracellular space] -> H+ [cytosol] + 2 phosphate [cytosol] + ADP [cytosol]. phosphate transport via ABC system (EC 3.6.3.27), encoded by 411470.6.peg.951 and 411470.6.peg.952 and 411470.6.peg.953 and 411470.6.peg.954.
- H+ [extracellular space] + phosphate [extracellular space] <-> H+ [cytosol] + phosphate [cytosol]. PIt6b, encoded by 411470.6.peg.2972.
- 3 Sodium [extracellular space] + phosphate [extracellular space] -> phosphate [cytosol] + 3 Sodium [cytosol]. PIt7ir, encoded by 411470.6.peg.2963 or 411470.6.peg.950.
- Sodium [extracellular space] + (R)-Pantothenate [extracellular space] -> Sodium [cytosol] + (R)-Pantothenate [cytosol]. Pantothenate sodium symporter, no gene assigned.
- H+ [cytosol] + propionate [cytosol] <-> H+ [extracellular space] + propionate [extracellular space]. Propionate transport via proton symport reversible, no gene assigned.
- H+ [cytosol] + Diphosphate [cytosol] -> H+ [extracellular space] + Diphosphate [extracellular space]. Diphosphate export via proton symport, encoded by 411470.6.peg.2972.
- H2O [cytosol] + ATP [cytosol] + L-proline [extracellular space] -> H+ [cytosol] + phosphate [cytosol] + ADP [cytosol] + L-proline [cytosol]. L-proline transport via ABC system, encoded by 411470.6.peg.796.
- H2O [cytosol] + ATP [cytosol] + Putrescine [extracellular space] -> H+ [cytosol] + phosphate [cytosol] + ADP [cytosol] + Putrescine [cytosol]. Putrescine-ABC transport (EC 3.6.3.31), encoded by 411470.6.peg.503 and 411470.6.peg.504 and 411470.6.peg.505.
- Pyridoxamine [extracellular space] <-> Pyridoxamine [cytosol]. pyridoxamine transport via diffusion, encoded by 411470.6.peg.2675.
- Pyridoxine [extracellular space] <-> Pyridoxine [cytosol]. pyridoxine transport via diffusion, encoded by 411470.6.peg.2675.
- Pyridoxal [extracellular space] <-> Pyridoxal [cytosol]. Pyridoxal transport, encoded by 411470.6.peg.2675.
- H2O [cytosol] + ATP [cytosol] + Raffinose [extracellular space] -> H+ [cytosol] + phosphate [cytosol] + ADP [cytosol] + Raffinose [cytosol]. raffinose transport via ABC system (import), no gene assigned.
- H+ [extracellular space] + Riboflavin [extracellular space] <-> H+ [cytosol] + Riboflavin [cytosol]. riboflavin transport in via proton symport reversible, encoded by 411470.6.peg.2590.
- Phosphoenolpyruvate [cytosol] + Salicin [extracellular space] -> Salicin 6-phosphate [cytosol] + pyruvate [cytosol]. salicin transport via PEP:Pyr PTS, encoded by 411470.6.peg.2135 or 411470.6.peg.2135 or 411470.6.peg.2135 or 411470.6.peg.2251 or 411470.6.peg.2251 or 411470.6.peg.2251 or 411470.6.peg.2279 or 411470.6.peg.2279 or 411470.6.peg.2279 or (411470.6.peg.2367 and 411470.6.peg.2368) or 411470.6.peg.2648 or 411470.6.peg.2648 or 411470.6.peg.2648 or 411470.6.peg.719 or 411470.6.peg.719 or 411470.6.peg.719 or 411470.6.peg.919 or 411470.6.peg.919 or 411470.6.peg.919.
- H+ [extracellular space] + L-serine [extracellular space] <-> H+ [cytosol] + L-serine [cytosol]. L-serine reversible transport via proton symport, no gene assigned.
- H+ [extracellular space] + sulfate [extracellular space] <-> H+ [cytosol] + sulfate [cytosol]. sulfate transport in via proton symport, no gene assigned.
- H2O [cytosol] + ATP [cytosol] + Spermidine [extracellular space] -> H+ [cytosol] + phosphate [cytosol] + ADP [cytosol] + Spermidine [cytosol]. spermidine transport via ABC system (EC 3.6.3.31), encoded by 411470.6.peg.503 and 411470.6.peg.504 and 411470.6.peg.505.
- H2O [cytosol] + ATP [cytosol] + Stachyose [extracellular space] -> H+ [cytosol] + phosphate [cytosol] + ADP [cytosol] + Stachyose [cytosol]. stachyose transport via ABC system (import), no gene assigned.
- H+ [extracellular space] + Succinate [extracellular space] <-> H+ [cytosol] + Succinate [cytosol]. succinate transport via proton symport, encoded by 411470.6.peg.863 or 411470.6.peg.872.
- Phosphoenolpyruvate [cytosol] + Sucrose [extracellular space] -> pyruvate [cytosol] + Sucrose 6-phosphate [cytosol]. sucrose transport via PEP:Pyr PTS, encoded by (411470.6.peg.1874 and 411470.6.peg.1875) or (411470.6.peg.1874 and 411470.6.peg.1875) or 411470.6.peg.705.
- H+ [extracellular space] + L-threonine [extracellular space] <-> H+ [cytosol] + L-threonine [cytosol]. L-threonine reversible transport via proton symport, no gene assigned.
- tetradecanoate (n-C14:0) [extracellular space] <-> tetradecanoate (n-C14:0) [cytosol]. tetradecanoate (transport), no gene assigned.
- H+ [extracellular space] + L-tyrosine [extracellular space] <-> H+ [cytosol] + L-tyrosine [cytosol]. L-tyrosine reversible transport via proton symport, no gene assigned.
- H+ [extracellular space] + uracil [extracellular space] -> H+ [cytosol] + uracil [cytosol]. uracil transport in via proton symport, encoded by 411470.6.peg.2083.
- Urea [extracellular space] <-> Urea [cytosol]. Urea transport via facilitate diffusion, no gene assigned.
- H+ [extracellular space] + Xanthine [extracellular space] -> H+ [cytosol] + Xanthine [cytosol]. xanthine transport in via proton symport, encoded by 411470.6.peg.1877 or 411470.6.peg.2857 or 411470.6.peg.439.
- aldehydo-D-xylose [extracellular space] <-> aldehydo-D-xylose [cytosol]. D-xylose reversible transport, encoded by 411470.6.peg.1572.
- H2O [cytosol] + ATP [cytosol] + Zinc [extracellular space] -> H+ [cytosol] + phosphate [cytosol] + ADP [cytosol] + Zinc [cytosol]. zinc transport via ABC system (EC 3.6.3.5), encoded by 411470.6.peg.2943 and 411470.6.peg.2944 and 411470.6.peg.2945.
- L-glutamate(1-) [extracellular space] + Sodium [extracellular space] -> L-glutamate(1-) [cytosol] + Sodium [cytosol]. Major Facilitator(MFS) TCDB:2.A.18.6.3, encoded by 411470.6.peg.1872.
- Chloride [extracellular space] <-> Chloride [cytosol]. Major Facilitator(MFS) TCDB:2.A.1.14.6, encoded by 411470.6.peg.3154.
- H2O [cytosol] + ATP [cytosol] + Cu2+ [extracellular space] -> H+ [cytosol] + phosphate [cytosol] + ADP [cytosol] + Cu2+ [cytosol]. Copper transport via ABC system (EC 3.6.3.4), encoded by 411470.6.peg.3174 or 411470.6.peg.3185 or 411470.6.peg.780 or (411470.6.peg.842 and 411470.6.peg.844).
- H2O [cytosol] + ATP [cytosol] + Cu2+ [cytosol] -> H+ [cytosol] + phosphate [cytosol] + ADP [cytosol] + Cu2+ [extracellular space]. Copper export via ATPase (EC 3.6.3, 3.6.3.4), encoded by 411470.6.peg.3174 or 411470.6.peg.3185 or 411470.6.peg.780 or (411470.6.peg.842 and 411470.6.peg.844).
- H2O [cytosol] + ATP [cytosol] + potassium [extracellular space] -> phosphate [cytosol] + ADP [cytosol] + H+ [extracellular space] + potassium [cytosol]. H+/K+ gastric/non-gastric P-ATPase and ABC ATPase (EC 3.6.3.10, 3.6.3.12), encoded by 411470.6.peg.1737 and 411470.6.peg.1738 and 411470.6.peg.1739.
- potassium [extracellular space] <-> potassium [cytosol]. potassium transport via uniport reversible (facilitated diffusion), encoded by 411470.6.peg.966.
- H+ [extracellular space] + potassium [cytosol] -> H+ [cytosol] + potassium [extracellular space]. potassium proton antiporter irreversible, encoded by (411470.6.peg.2438 and 411470.6.peg.2439) or (411470.6.peg.2850 and 411470.6.peg.2851 and 411470.6.peg.2852) or (411470.6.peg.2973 and 411470.6.peg.2974).
- H2O [cytosol] + ATP [cytosol] + magnesium [extracellular space] -> H+ [cytosol] + phosphate [cytosol] + ADP [cytosol] + magnesium [cytosol]. magnesium transport via ABC system (EC 3.6.3.2), no gene assigned.
- magnesium [cytosol] <-> magnesium [extracellular space]. magnesium transport in/out via permease (no H+), encoded by 411470.6.peg.1869 or 411470.6.peg.2517 or 411470.6.peg.3203.
- H+ [extracellular space] + Nitrite [extracellular space] <-> H+ [cytosol] + Nitrite [cytosol]. nitrite transport in via proton symport, reversible, encoded by 411470.6.peg.317.
- Nitrite [cytosol] + Nitrate [extracellular space] -> Nitrite [extracellular space] + Nitrate [cytosol]. nitrate transport in via nitrite antiport, no gene assigned.
- H2O [cytosol] + ATP [cytosol] + D-ribose [cytosol] -> H+ [cytosol] + phosphate [cytosol] + ADP [cytosol] + D-ribose [extracellular space]. D-ribose transport out via ABC system, encoded by (411470.6.peg.1531 and 411470.6.peg.1532 and 411470.6.peg.1533 and 411470.6.peg.1534) or (411470.6.peg.1531 and 411470.6.peg.1532 and 411470.6.peg.1533 and 411470.6.peg.1534 and 411470.6.peg.898 and 411470.6.peg.925).
- H2O [cytosol] + ATP [cytosol] + D-ribose [extracellular space] -> H+ [cytosol] + phosphate [cytosol] + ADP [cytosol] + D-ribose [cytosol]. D-ribose transport via ABC system (EC 3.6.3.17), encoded by (411470.6.peg.1531 and 411470.6.peg.1532 and 411470.6.peg.1533 and 411470.6.peg.1534) or (411470.6.peg.1531 and 411470.6.peg.1532 and 411470.6.peg.1533 and 411470.6.peg.1534 and 411470.6.peg.898 and 411470.6.peg.925).

Genes: 411470.6.peg.2456, 411470.6.peg.2649, 411470.6.peg.293, 411470.6.peg.294, 411470.6.peg.3067, 411470.6.peg.2875, 411470.6.peg.2876, 411470.6.peg.2877, 411470.6.peg.3006, 411470.6.peg.3007, 411470.6.peg.3008, 411470.6.peg.3010, 411470.6.peg.2135, 411470.6.peg.2251, 411470.6.peg.2279, 411470.6.peg.2367, 411470.6.peg.2368, 411470.6.peg.2648, 411470.6.peg.719, 411470.6.peg.919, 411470.6.peg.2390, 411470.6.peg.2391, 411470.6.peg.3139, 411470.6.peg.3330, 411470.6.peg.3335, 411470.6.peg.2637, 411470.6.peg.3136, 411470.6.peg.3138, 411470.6.peg.1347, 411470.6.peg.3174, 411470.6.peg.3185, 411470.6.peg.780, 411470.6.peg.842, 411470.6.peg.844, 411470.6.peg.1869, 411470.6.peg.1045, 411470.6.peg.1531, 411470.6.peg.1532, 411470.6.peg.1533, 411470.6.peg.1534, 411470.6.peg.898, 411470.6.peg.925, 411470.6.peg.3188, 411470.6.peg.767, 411470.6.peg.333, 411470.6.peg.335, 411470.6.peg.1482, 411470.6.peg.1483, 411470.6.peg.863, 411470.6.peg.872, 411470.6.peg.1750, 411470.6.peg.1872, 411470.6.peg.796, 411470.6.peg.3327, 411470.6.peg.246, 411470.6.peg.1737, 411470.6.peg.1738, 411470.6.peg.1739, 411470.6.peg.1628, 411470.6.peg.966, 411470.6.peg.2438, 411470.6.peg.2439, 411470.6.peg.2850, 411470.6.peg.2851, 411470.6.peg.2852, 411470.6.peg.2973, 411470.6.peg.2974, 411470.6.peg.1098, 411470.6.peg.1447, 411470.6.peg.1448, 411470.6.peg.1449, 411470.6.peg.2361, 411470.6.peg.2991, 411470.6.peg.2993, 411470.6.peg.1335, 411470.6.peg.1336, 411470.6.peg.1337, 411470.6.peg.1338, 411470.6.peg.2451, 411470.6.peg.2452, 411470.6.peg.2453, 411470.6.peg.2743, 411470.6.peg.838, 411470.6.peg.732, 411470.6.peg.733, 411470.6.peg.2517, 411470.6.peg.3203, 411470.6.peg.794, 411470.6.peg.1033, 411470.6.peg.1082, 411470.6.peg.2902, 411470.6.peg.1859, 411470.6.peg.317, 411470.6.peg.951, 411470.6.peg.952, 411470.6.peg.953, 411470.6.peg.954, 411470.6.peg.2972, 411470.6.peg.2963, 411470.6.peg.950, 411470.6.peg.503, 411470.6.peg.504, 411470.6.peg.505, 411470.6.peg.2675, 411470.6.peg.2590, 411470.6.peg.1874, 411470.6.peg.1875, 411470.6.peg.705, 411470.6.peg.2083, 411470.6.peg.1877, 411470.6.peg.2857, 411470.6.peg.439, 411470.6.peg.1572, 411470.6.peg.2943, 411470.6.peg.2944, 411470.6.peg.2945, 411470.6.peg.3154